KBase model GCF_000954135.1: Glycolysis / Gluconeogenesis
Organism: Ralstonia mannitolilytica
19 reactions and 30 genes.
The model file names no subsystems; reactions are grouped by the subsystem or pathway that their identifiers have in BiGG, VMH, KEGG or MetaCyc, so a group may be only a fragment of its pathway.

1. ATP:pyruvate 2-O-phosphotransferase (rxn00148_c0), EC 2.7.1.40
   ATP + Pyruvate ⇌ ADP + Phosphoenolpyruvate + H+  (cytosol)
   Genes: pyk and pyk

2. 2-phospho-D-glycerate hydro-lyase (phosphoenolpyruvate-forming) (rxn00459_c0), EC 4.2.1.11
   2-Phospho-D-glycerate ⇌ H2O + Phosphoenolpyruvate  (cytosol)
   Genes: eno

3. D-Glyceraldehyde-3-phosphate:NAD+ oxidoreductase(phosphorylating) (rxn00781_c0), EC 1.2.1.12, 1.2.1.59
   NAD + Phosphate + Glyceraldehyde3-phosphate ⇌ NADH + H+ + 1,3-Bisphospho-D-glycerate  (cytosol)
   Genes: gap

4. ATP:3-phospho-D-glycerate 1-phosphotransferase (rxn01100_c0), EC 2.7.2.3
   ATP + 3-Phosphoglycerate ⇌ ADP + 1,3-Bisphospho-D-glycerate  (cytosol)
   Genes: TK49_RS06965

5. 3-Phospho-D-glyceroyl phosphate phosphohydrolase (rxn01103_c0), EC 3.6.1.7
   H2O + 1,3-Bisphospho-D-glycerate → Phosphate + H+ + 3-Phosphoglycerate  (cytosol)
   Genes: TK49_RS02700

6. 2-Phospho-D-glycerate 2,3-phosphomutase (rxn01106_c0), EC 5.4.2.1, 5.4.2.11, 5.4.2.12
   2-Phospho-D-glycerate ⇌ 3-Phosphoglycerate  (cytosol)
   Genes: gpmA

7. GTP:oxaloacetate carboxy-lyase (adding GTP;phosphoenolpyruvate-forming) (rxn00305_c0), EC 4.1.1.32
   Oxaloacetate + GTP → CO2 + GDP + Phosphoenolpyruvate  (cytosol)
   Genes: TK49_RS03500

8. D-glyceraldehyde-3-phosphate aldose-ketose-isomerase (rxn00747_c0), EC 5.3.1.1
   Glyceraldehyde3-phosphate ⇌ Glycerone-phosphate  (cytosol)
   Genes: tpiA

9. glycogen synthase (ADPGlc) (rxn08615_c0), EC 2.4.1.21
   ADPglucose + glycogen(n-1) ⇌ ADP + Glycogen  (cytosol)
   Genes: glgA

10. ATP:beta-D-glucose 6-phosphotransferase (rxn01169_c0), EC 2.7.1.1, 2.7.1.2
   ATP + beta-D-Glucose ⇌ ADP + H+ + beta-D-Glucose 6-phosphate  (cytosol)
   Genes: TK49_RS18585

11. beta-D-Glucose 6-phosphate ketol-isomerase (rxn02380_c0), EC 5.3.1.9
   beta-D-Glucose 6-phosphate ⇌ D-fructose-6-phosphate  (cytosol)
   Genes: pgi

12. alpha-D-Glucose 6-phosphate ketol-isomerase (rxn01977_c0), EC 5.1.3.15, 5.3.1.9
   D-glucose-6-phosphate ⇌ beta-D-Glucose 6-phosphate  (cytosol)
   Genes: pgi

13. Ethanol:NAD+ oxidoreductase (rxn00543_c0), EC 1.1.1.1, 1.1.1.71
   NAD + Ethanol ⇌ NADH + H+ + Acetaldehyde  (cytosol)
   Genes: adhP and TK49_RS15375 and TK49_RS11470 and TK49_RS17390

14. Acetaldehyde:NAD+ oxidoreductase (rxn00506_c0), EC 1.2.1.3, 1.2.1.5
   H2O + NAD + Acetaldehyde → NADH + Acetate + 2 H+  (cytosol)
   Genes: TK49_RS15030 and TK49_RS17085 and TK49_RS02960 and TK49_RS12875 and exaC

15. Acetate:CoA ligase (AMP-forming) (rxn00175_c0), EC 6.2.1.1
   ATP + CoA + Acetate ⇌ PPi + AMP + Acetyl-CoA + H+  (cytosol)
   Genes: TK49_RS20300 and TK49_RS21160 and acs and TK49_RS19420

16. acetyl-CoA:enzyme N6-(dihydrolipoyl)lysine S-acetyltransferase (rxn01871_c0), EC 2.3.1.12
   Acetyl-CoA + Dihydrolipoamide ⇌ CoA + S-Acetyldihydrolipoamide  (cytosol)
   Genes: aceF or TK49_RS14115

17. 2-(alpha-Hydroxyethyl)thiamine diphosphate:lipoamide (rxn02342_c0), EC 1.2.4.1
   Lipoamide + 2-Hydroxyethyl-ThPP ⇌ TPP + S-Acetyldihydrolipoamide  (cytosol)
   Genes: aceE

18. pyruvate:thiamin diphosphate acetaldehydetransferase (decarboxylating) (rxn00011_c0), EC 1.2.4.1, 2.2.1.6, 4.1.1.1
   Pyruvate + TPP + H+ → CO2 + 2-Hydroxyethyl-ThPP  (cytosol)
   Genes: (TK49_RS13900 and ilvN) or aceE

19. alpha-D-Glucose 1-phosphate 1,6-phosphomutase (rxn00704_c0), EC 5.4.2.2, 5.4.2.5
   Glucose-1-phosphate ⇌ D-glucose-6-phosphate  (cytosol)
   Genes: TK49_RS07525

Genes: aceE, pyk, gap, TK49_RS15030, TK49_RS17085, TK49_RS02960, TK49_RS12875, exaC, TK49_RS03500, pgi, tpiA, glgA, aceF, TK49_RS14115, TK49_RS18585, TK49_RS06965, gpmA, TK49_RS02700, adhP, TK49_RS15375, TK49_RS11470, TK49_RS17390, TK49_RS13900, ilvN, eno, TK49_RS20300, TK49_RS21160, acs, TK49_RS19420, TK49_RS07525